Pathway: Terpenoid backbone biosynthesis - Sinorhizobium fredii NGR234
KEGG pathway rhi00900
Organism: Sinorhizobium fredii NGR234 (Prokaryotes > Bacteria > Alphaproteobacteria > Sinorhizobium)
Projected from a reference pathway through KEGG orthologs, so not all of it need apply to this organism.
Class: Metabolism > Metabolism of terpenoids and polyketides

Terpenoids, also known as isoprenoids, are a large class of natural products consisting of isoprene (C5) units. There are two biosynthetic pathways, the mevalonate pathway and the non-mevalonate pathway or the MEP/DOXP pathway, for the terpenoid building blocks: isopentenyl diphosphate (IPP) and dimethylallyl diphosphate (DMAPP). The action of prenyltransferases then generates higher-order building blocks: geranyl diphosphate (GPP), farsenyl diphosphate (FPP), and geranylgeranyl diphosphate (GGPP), which are the precursors of monoterpenoids (C10), sesquiterpenoids (C15), and diterpenoids (C20), respectively. Condensation of these building blocks gives rise to the precursors of sterols (C30) and carotenoids (C40). The MEP/DOXP pathway is absent in higher animals and fungi, but in green plants the MEP/DOXP and mevalonate pathways co-exist in separate cellular compartments. The MEP/DOXP pathway, operating in the plastids, is responsible for the formation of essential oil monoterpenes and linalyl acetate, some sesquiterpenes, diterpenes, and carotenoids and phytol. The mevalonate pathway, operating in the cytosol, gives rise to triterpenes, sterols, and most sesquiterpenes.

## C5 isoprenoid biosynthesis, non-mevalonate pathway (module M00096, partly present)
Step 1: D-Glyceraldehyde 3-phosphate + Pyruvate <=> 1-Deoxy-D-xylulose 5-phosphate. Pyruvate + D-Glyceraldehyde 3-phosphate <=> 1-Deoxy-D-xylulose 5-phosphate + CO2 (R05636, EC 2.2.1.7). Catalysed by 1-deoxy-D-xylulose-5-phosphate synthase: NGR_c04950.
Step 2: 1-Deoxy-D-xylulose 5-phosphate => 2-C-Methyl-D-erythritol 4-phosphate. 2-C-Methyl-D-erythritol 4-phosphate + NADP+ <=> 1-Deoxy-D-xylulose 5-phosphate + NADPH + H+ (R05688, EC 1.1.1.267). Catalysed by 1-deoxy-D-xylulose-5-phosphate reductoisomerase: NGR_c30680.
Step 3: 2-C-Methyl-D-erythritol 4-phosphate => 4-(Cytidine 5'-diphospho)-2-C-methyl-D-erythritol. 2-C-Methyl-D-erythritol 4-phosphate + CTP <=> 4-(Cytidine 5'-diphospho)-2-C-methyl-D-erythritol + Diphosphate (R05633, EC 2.7.7.60). Catalysed by 2-C-methyl-D-erythritol 4-phosphate cytidylyltransferase / 2-C-methyl-D-erythritol 2,4-cyclodiphosphate synthase: IspD/IspF bifunctional enzyme (NGR_c12940).
Step 4: 4-(Cytidine 5'-diphospho)-2-C-methyl-D-erythritol => 2-Phospho-4-(cytidine 5'-diphospho)-2-C-methyl-D-erythritol. 4-(Cytidine 5'-diphospho)-2-C-methyl-D-erythritol + ATP <=> 2-Phospho-4-(cytidine 5'-diphospho)-2-C-methyl-D-erythritol + ADP (R05634, EC 2.7.1.148). Catalysed by 4-diphosphocytidyl-2-C-methyl-D-erythritol kinase: ispE (NGR_c04560).
Step 5: 2-Phospho-4-(cytidine 5'-diphospho)-2-C-methyl-D-erythritol => 2-C-Methyl-D-erythritol 2,4-cyclodiphosphate. 2-Phospho-4-(cytidine 5'-diphospho)-2-C-methyl-D-erythritol <=> 2-C-Methyl-D-erythritol 2,4-cyclodiphosphate + CMP (R05637, EC 4.6.1.12). Catalysed by 2-C-methyl-D-erythritol 4-phosphate cytidylyltransferase / 2-C-methyl-D-erythritol 2,4-cyclodiphosphate synthase: IspD/IspF bifunctional enzyme.
Step 6: 2-C-Methyl-D-erythritol 2,4-cyclodiphosphate => 1-Hydroxy-2-methyl-2-butenyl 4-diphosphate. 2-C-Methyl-D-erythritol 2,4-cyclodiphosphate + 2 Reduced ferredoxin <=> 1-Hydroxy-2-methyl-2-butenyl 4-diphosphate + H2O + 2 Oxidized ferredoxin (R08689, EC 1.17.7.1). Catalysed by (E)-4-hydroxy-3-methylbut-2-enyl-diphosphate synthase: NGR_c32790. Alternatively: 1-Hydroxy-2-methyl-2-butenyl 4-diphosphate + H2O + Oxidized flavodoxin <=> 2-C-Methyl-D-erythritol 2,4-cyclodiphosphate + Reduced flavodoxin (R10859, EC 1.17.7.3). Catalysed by (E)-4-hydroxy-3-methylbut-2-enyl-diphosphate synthase: NGR_c32790.
Step 7: 1-Hydroxy-2-methyl-2-butenyl 4-diphosphate => Isopentenyl diphosphate. 1-Hydroxy-2-methyl-2-butenyl 4-diphosphate + 2 Reduced ferredoxin + 2 H+ <=> Isopentenyl diphosphate + 2 Oxidized ferredoxin + H2O (R05884, EC 1.17.7.4). Catalysed by 4-hydroxy-3-methylbut-2-en-1-yl diphosphate reductase: lytB (NGR_c05330).
Step 8: Isopentenyl diphosphate <=> Dimethylallyl diphosphate. Reaction R01123. No gene is listed for this step.

## C10-C20 isoprenoid biosynthesis, bacteria (module M00364, partly present)
Step 1: Dimethylallyl diphosphate + Isopentenyl diphosphate => Geranyl diphosphate. Dimethylallyl diphosphate + Isopentenyl diphosphate <=> Diphosphate + Geranyl diphosphate (R01658, EC 2.5.1.1). Catalysed by farnesyl diphosphate synthase: ispA (NGR_a02750), NGR_c32770.
Step 2: Geranyl diphosphate + Isopentenyl diphosphate => trans,trans-Farnesyl diphosphate. Geranyl diphosphate + Isopentenyl diphosphate <=> Diphosphate + trans,trans-Farnesyl diphosphate (R02003, EC 2.5.1.10). Catalysed by farnesyl diphosphate synthase: ispA, NGR_c32770.
Step 3: trans,trans-Farnesyl diphosphate + Isopentenyl diphosphate => Geranylgeranyl diphosphate. Reaction R02061. No gene is listed for this step.

## Further reactions
- Acetyl-CoA <=> Acetoacetyl-CoA. 2 Acetyl-CoA <=> CoA + Acetoacetyl-CoA (R00238, EC 2.3.1.9). Catalysed by acetyl-CoA C-acetyltransferase: fadA (NGR_c01680), NGR_c05020, NGR_c29930, NGR_c32720.
- trans-Anhydromevalonate 5-phosphate => Isopentenyl phosphate. trans-Anhydromevalonate 5-phosphate <=> Isopentenyl phosphate + CO2 (R12895, EC 4.1.1.126). Catalysed by flavin prenyltransferase: ubiX (NGR_b02010).
- 1-Hydroxy-2-methyl-2-butenyl 4-diphosphate => Dimethylallyl diphosphate. Dimethylallyl diphosphate + 2 Oxidized ferredoxin + H2O <=> 1-Hydroxy-2-methyl-2-butenyl 4-diphosphate + 2 Reduced ferredoxin + 2 H+ (R08210, EC 1.17.7.4). Catalysed by 4-hydroxy-3-methylbut-2-en-1-yl diphosphate reductase: lytB.
- trans,trans-Farnesyl diphosphate => di-trans,poly-cis-Undecaprenyl diphosphate. trans,trans-Farnesyl diphosphate + 8 Isopentenyl diphosphate <=> di-trans,poly-cis-Undecaprenyl diphosphate + 8 Diphosphate (R06447, EC 2.5.1.31). Catalysed by undecaprenyl diphosphate synthase: lpxD (NGR_c13380).
- trans,trans-Farnesyl diphosphate => all-trans-Octaprenyl diphosphate. trans,trans-Farnesyl diphosphate + 5 Isopentenyl diphosphate <=> all-trans-Octaprenyl diphosphate + 5 Diphosphate (R09248, EC 2.5.1.90). Catalysed by octaprenyl-diphosphate synthase: ispB (NGR_c04580).

## Compounds on the reference map, across all species
Pyruvate; Acetyl-CoA; D-Glyceraldehyde 3-phosphate; Isopentenyl diphosphate; Dimethylallyl diphosphate; Acetoacetyl-CoA; Geranyl diphosphate; Geranylgeranyl diphosphate; (S)-3-Hydroxy-3-methylglutaryl-CoA; (R)-Mevalonate; trans,trans-Farnesyl diphosphate; (R)-5-Phosphomevalonate; (2E,6E)-Farnesol; (R)-5-Diphosphomevalonate; all-trans-Hexaprenyl diphosphate; cis-1,4-Polyisoprene; 2-trans,6-trans-Farnesal; all-trans-Nonaprenyl diphosphate; all-trans-Octaprenyl diphosphate; all-trans-Heptaprenyl diphosphate; all-trans-Pentaprenyl diphosphate; Protein C-terminal S-farnesyl-L-cysteine; di-trans,poly-cis-Undecaprenyl diphosphate; Protein C-terminal S-farnesyl-L-cysteine methyl ester; Phytyl diphosphate; ditrans,polycis-Polyprenyl diphosphate; Polyprenol; 2-C-Methyl-D-erythritol 4-phosphate; 4-(Cytidine 5'-diphospho)-2-C-methyl-D-erythritol; 2-Phospho-4-(cytidine 5'-diphospho)-2-C-methyl-D-erythritol; 1-Deoxy-D-xylulose 5-phosphate; 2-C-Methyl-D-erythritol 2,4-cyclodiphosphate; 1-Hydroxy-2-methyl-2-butenyl 4-diphosphate; Isoprene; 2-cis,6-trans-Farnesyl diphosphate; all-trans-Decaprenyl diphosphate; trans,octacis-Decaprenyl diphosphate; Farnesylcysteine; 2-cis,6-cis-Farnesyl diphosphate; tritrans,heptacis-Undecaprenyl diphosphate; trans,polycis-Polyprenyl diphosphate; S-Farnesyl protein; trans,trans-Farnesyl phosphate; Isopentenyl phosphate; (R)-Mevalonate 3-phosphate; (R)-Mevalonate 3,5-bisphosphate; trans-Anhydromevalonate 5-phosphate

## Related pathways
- Glycolysis / Gluconeogenesis; Ubiquinone and other terpenoid-quinone biosynthesis; Cysteine and methionine metabolism; Carotenoid biosynthesis; Sesquiterpenoid and triterpenoid biosynthesis
